AGORA2 Streptococcus mutans 11SSST2: NAD metabolism
Organism: Streptococcus mutans 11SSST2
14 reactions and 15 genes.

- ATP + NAD+ => ADP + H+ + NADP+ in the cytosol. NAD Kinase (EC 2.7.1.23), encoded by SMU33_RS05855.
- dTTP + NAD+ => dTDP + H+ + NADP+ in the cytosol. NAD kinase (dTTP) (EC 2.7.1.23), encoded by SMU33_RS05855.
- ATP + H+ + NMN => NAD+ + Diphosphate in the cytosol. nicotinamide-nucleotide adenylyltransferase (EC 2.7.7.1, 2.7.7.18), encoded by SMU33_RS08115.
- ADP + H+ + NMN => ATP + N-Ribosylnicotinamide in the cytosol. NMN phosphatase (EC 3.1.3.2), encoded by SMU33_RS03945.
- phosphate + N-Ribosylnicotinamide <=> H+ + Nicotinamide + alpha-D-Ribose 1-phosphate in the cytosol. Purine-Nucleoside Phosphorylase (EC 2.4.2.-, 2.4.2.1), encoded by (SMU33_RS07910 or SMU33_RS07900) or SMU33_RS07910 or (WP_002275003.1 or WP_002265569.1 or WP_002274761.1).
- H2O + Nicotinamide => Nicotinate + Ammonium in the cytosol. nicotinamidase (EC 3.5.1.19), encoded by SMU33_RS08060.
- H+ + Nicotinate + 5-Phospho-alpha-D-ribose 1-diphosphate => Nicotinate D-ribonucleotide + Diphosphate in the cytosol. NAPRTase (EC 2.4.2.11), encoded by SMU33_RS01355 or WP_002275371.1.
- ATP + H+ + Nicotinate D-ribonucleotide => Deamino-NAD+ + Diphosphate in the cytosol. Nicotinate-Nucleotide Adenylyltransferase (EC 2.7.7.1, 2.7.7.18), encoded by SMU33_RS08115 or SMU33_RS08115.
- ATP + Deamino-NAD+ + Ammonium => AMP + H+ + NAD+ + Diphosphate in the cytosol. NAD synthase (nh3) (EC 6.3.1.5, 6.3.5.1), encoded by SMU33_RS01350 or WP_002275349.1.
- ATP + Deamino-NAD+ + L-glutamine + H2O => AMP + L-glutamate + H+ + NAD+ + Diphosphate in the cytosol. NAD Synthase (Glutamine-Hydrolysing) (EC 6.3.5.1), encoded by WP_002275349.1.
- 5,6-Dimethylbenzimidazole + Nicotinate D-ribonucleotide => N1-(5-Phospho-alpha-D-ribosyl)-5,6-dimethylbenzimidazole + H+ + Nicotinate in the cytosol. Nicotinate-nucleotide dimethylbenzimidazole phosphoribosyltransferase (EC 2.4.2.21), no gene assigned.
- H+ + Nicotinate + alpha-D-Ribose 1-phosphate <=> Nicotinate D-ribonucleoside + phosphate in the cytosol. nucleotide phosphatase (EC 2.4.2.1), encoded by (SMU33_RS07910 or SMU33_RS07900) or (WP_002275003.1 or WP_002265569.1 or WP_002274761.1).
- H2O + Nicotinate D-ribonucleotide => Nicotinate D-ribonucleoside + phosphate in the cytosol. Nicotinate D-Ribonucleotide Phosphohydrolase (EC 3.1.3.-, 3.1.3.5), encoded by SMU33_RS02585.
- Hydrogen peroxide + H+ + NADH => 2 H2O + NAD+ in the cytosol. NADH peroxidase, encoded by SMU33_RS03820 or SMU33_RS03820.